2016_01_18_meoh_models (marichards/methanococcus): Amino Acid Biosynthesis
Organism: an organism or community that the file does not name
13 reactions and 10 genes.

1. L-Aspartate:2-oxoglutarate aminotransferase (rxn00260[c0]), EC 2.6.1.1
   L-Aspartate + 2-Oxoglutarate <=> Oxaloacetate + L-Glutamate  (cytosol)
   Genes: mmp1396 or mmp1216 or mmp1072 or mmp0391 or mmp1527

2. L-Tyrosine:2-oxoglutarate aminotransferase (rxn00527[c0]), EC 2.6.1.1, 2.6.1.9, 2.6.1.5, 2.6.1.57
   2-Oxoglutarate + L-Tyrosine <=> L-Glutamate + p-hydroxyphenylpyruvate  (cytosol)
   Genes: (mmp0315 and mmp0316) or (mmp0713 and mmp0714)

3. L-Isoleucine:2-oxoglutarate aminotransferase (rxn01575[c0]), EC 2.6.1.42
   2-Oxoglutarate + L-Isoleucine <=> L-Glutamate + 3MOP  (cytosol)
   Genes: mmp0132

4. L-Valine:2-oxoglutarate aminotransferase (rxn00903[c0]), EC 2.6.1.42, 2.6.1.6
   2-Oxoglutarate + L-Valine <=> 3-Methyl-2-oxobutanoate + L-Glutamate  (cytosol)
   Genes: mmp0132

5. L-Phenylalanine:2-oxoglutarate aminotransferase (rxn00493[c0]), EC 2.6.1.1, 2.6.1.9, 2.6.1.5, 2.6.1.57, 2.6.1.58
   2-Oxoglutarate + L-Phenylalanine <=> L-Glutamate + Phenylpyruvate  (cytosol)
   Genes: (mmp0315 and mmp0316) or (mmp0713 and mmp0714)

6. 4-Hydroxy-L-glutamate:2-oxoglutarate aminotransferase (rxn02339[c0]), EC 2.6.1.23, 2.6.1.1
   2-Oxoglutarate + 4-Hydroxy-L-glutamate <=> L-Glutamate + 4-Hydroxy-2-oxoglutarate  (cytosol)
   Genes: mmp1396 or mmp1216 or mmp1072

7. L-Tryptophan:2-oxoglutarate aminotransferase (rxn00483[c0]), EC 2.6.1.27
   2-Oxoglutarate + L-Tryptophan <=> L-Glutamate + Indolepyruvate  (cytosol)
   Genes: (mmp0315 and mmp0316) or (mmp0713 and mmp0714)

8. indolepyruvate ferredoxin oxidoreductase (rxn10561[c0])
   CoA + Oxidizedferredoxin + Indolepyruvate <=> H+ + CO2 + Reducedferredoxin + S-2-(Indol-3-yl)acetyl-CoA  (cytosol)
   Genes: (mmp0315 and mmp0316) or (mmp0713 and mmp0714)

9. Hydroxyphenylpyruvate ferredoxin oxidoreductase (rxn10563[c0])
   CoA + Oxidizedferredoxin + p-hydroxyphenylpyruvate <=> H+ + CO2 + Reducedferredoxin + 4-Hydroxyphenylacetyl-CoA  (cytosol)
   Genes: (mmp0315 and mmp0316) or (mmp0713 and mmp0714)

10. Phenylpyruvate ferredoxin oxidoreductase (rxn10562[c0])
   CoA + Oxidizedferredoxin + Phenylpyruvate <=> H+ + CO2 + Reducedferredoxin + Phenylacetyl-CoA  (cytosol)
   Genes: (mmp0315 and mmp0316) or (mmp0713 and mmp0714)

11. Indoleacetate:CoA ligase (rxn10586[c0])
   H+ + CoA + ATP + Indoleacetate => PPi + AMP + S-2-(Indol-3-yl)acetyl-CoA  (cytosol)
   Genes: (mmp0315 and mmp0316) or (mmp0713 and mmp0714)

12. 4-Hydroxyphenylacetate:CoA ligase (AMP-forming) (rxn01946[c0]), EC 6.2.1.30, 6.2.1.-
   H+ + CoA + ATP + 4-Hydroxyphenylacetate => PPi + AMP + 4-Hydroxyphenylacetyl-CoA  (cytosol)
   Genes: (mmp0315 and mmp0316) or (mmp0713 and mmp0714)

13. Phenylacetate:CoA ligase (rxn01842[c0]), EC 6.2.1.30
   CoA + ATP + PACT => PPi + AMP + Phenylacetyl-CoA  (cytosol)
   Genes: (mmp0315 and mmp0316) or (mmp0713 and mmp0714)